One subsystem of AGORA2 Mycoplasma pneumoniae PO1, a genome-scale metabolic model of Mycoplasma pneumoniae PO1, version 2.01: 4 reactions and 5 genes.
Reactions are grouped by the subsystem they have in other AGORA2 strains.

1. UDP-N-acetylmuramoyl-L-alanyl-D-glutamate:L-lysine ligase
   ATP + L-lysine + UDP-N-acetylmuramoyl-L-alanyl-D-glutamate <-> ADP + H+ + phosphate + UDP-N-acetylmuramoyl-L-alanyl-alpha-D-glutamyl-L-lysine  (cytoplasm)
   Genes: EXC43_RS01970 [WP_010874704.1] or C680_RS01950

2. Hexadecanoyl(palmitoyl)-glycerol-3-phosphate O-acyltransferase
   Glycerol 3-phosphate + fa6coa,Iso-C16:0 CoA Isohexadecanoyl-CoA <-> 1-hexadecanoyl-sn-glycerol 3-phosphate + CoA  (cytoplasm)
   Genes: plsY [WP_010874706.1] or (C680_RS01960 and C680_RS03110)

3. Stearoyl-glycerol-3-phosphate O-acyltransferase
   Glycerol 3-phosphate + Stearoyl-CoA (n-C18:0CoA) -> 1-octadecanoyl-sn-glycerol 3-phosphate + CoA  (cytoplasm)
   Genes: plsY [WP_010874706.1] or (C680_RS01960 and C680_RS03110)

4. Tetradecanoyl-CoA(myristoyl)-glycerol-3-phosphate O-acyltransferase
   Glycerol 3-phosphate + Tetradecanoyl-CoA (n-C14:0CoA) <-> 1-tetradecanoyl-sn-glycerol 3-phosphate + CoA  (cytoplasm)
   Genes: plsY [WP_010874706.1] or (C680_RS03110 and C680_RS01960)

Genes: EXC43_RS01970, C680_RS01950, plsY, C680_RS01960, C680_RS03110

Subsystem: Cell wall biosynthesis